One subsystem of Path2Models BMID000000141263, a genome-scale metabolic model of Yersinia pestis (strain D182038): 3 reactions and 3 genes.
The model assigns no subsystems; reactions are grouped by the KEGG pathway of their KEGG reaction, so a group may be only a fragment of its pathway. Arrows are two-way because the pipeline did not curate directions.

1. L-Valine:2-oxoglutarate aminotransferase, EC 2.6.1.42, 2.6.1.6
   3-methyl-2-oxobutanoate + L-glutamate ⇌ L-valine zwitterion + 2-oxoglutarate  (intracellular)
   Genes: YPD8_3436 or YPD8_2149 or YPD8_3599

2. L-Isoleucine:2-oxoglutarate aminotransferase, EC 2.6.1.42, 2.6.1.67
   2-oxoglutarate + L-isoleucine zwitterion ⇌ (S)-3-methyl-2-oxovalerate + L-glutamate  (intracellular)
   Genes: YPD8_3436

3. L-Leucine:2-oxoglutarate aminotransferase, EC 2.6.1.42, 2.6.1.6, 2.6.1.67
   4-methyl-2-oxopentanoate + L-glutamate ⇌ L-leucine zwitterion + 2-oxoglutarate  (intracellular)
   Genes: YPD8_3436

Subsystem: Glucosinolate biosynthesis